# Biosynthesis of cofactors - Piscirickettsia salmonis
KEGG pathway psal01240
Organism: Piscirickettsia salmonis (Prokaryotes > Bacteria > other Gammaproteobacteria > Piscirickettsia)
The steps and any description are KEGG's general ones. This genome's genes are matched to them by orthology.
Class: Pathway map

[Heme biosynthesis, plants and bacteria, glutamate => heme (module M00121, complete in this genome)]
(1) L-Glutamate => L-Glutamyl-tRNA(Glu). tRNA(Glu) + L-Glutamate + ATP <=> L-Glutamyl-tRNA(Glu) + Diphosphate + AMP (R05578, EC 6.1.1.17, 6.1.1.24). Catalysed by glutamyl-tRNA synthetase: PSLF89_1600; nondiscriminating glutamyl-tRNA synthetase: PSLF89_2346.
(2) L-Glutamyl-tRNA(Glu) => (S)-4-Amino-5-oxopentanoate. L-Glutamyl-tRNA(Glu) + NADPH + H+ <=> (S)-4-Amino-5-oxopentanoate + tRNA(Glu) + NADP+ (R04109, EC 1.2.1.70). Catalysed by glutamyl-tRNA reductase: PSLF89_3001.
(3) (S)-4-Amino-5-oxopentanoate => 5-Aminolevulinate. 5-Aminolevulinate <=> (S)-4-Amino-5-oxopentanoate (R02272, EC 5.4.3.8). Catalysed by glutamate-1-semialdehyde 2,1-aminomutase: PSLF89_782.
(4) 5-Aminolevulinate => Porphobilinogen. 2 5-Aminolevulinate <=> Porphobilinogen + 2 H2O (R00036, EC 4.2.1.24). Catalysed by porphobilinogen synthase: PSLF89_181.
(5) Porphobilinogen => Hydroxymethylbilane. 4 Porphobilinogen + H2O <=> Hydroxymethylbilane + 4 Ammonia (R00084, EC 2.5.1.61). Catalysed by hydroxymethylbilane synthase: PSLF89_3269.
(6) Hydroxymethylbilane => Uroporphyrinogen III. Hydroxymethylbilane <=> Uroporphyrinogen III + H2O (R03165, EC 4.2.1.75). Catalysed by uroporphyrinogen-III synthase: PSLF89_3268.
(7) Uroporphyrinogen III => Coproporphyrinogen III. Uroporphyrinogen III <=> Coproporphyrinogen III + 4 CO2 (R03197, EC 4.1.1.37). Catalysed by uroporphyrinogen decarboxylase: hemE (PSLF89_3305).
(8) Coproporphyrinogen III => Protoporphyrinogen IX. Coproporphyrinogen III + Oxygen <=> Protoporphyrinogen IX + 2 CO2 + 2 H2O (R03220, EC 1.3.3.3). Catalysed by coproporphyrinogen III oxidase: PSLF89_63.
(9) Protoporphyrinogen IX => Protoporphyrin. Protoporphyrinogen IX + 3 Acceptor <=> Protoporphyrin + 3 Reduced acceptor (R12605, EC 1.3.99.-). Catalysed by protoporphyrinogen IX oxidase: PSLF89_785.
(10) Protoporphyrin => Heme. Protoporphyrin + Fe2+ <=> Heme + 2 H+ (R00310, EC 4.98.1.1). Catalysed by protoporphyrin/coproporphyrin ferrochelatase: PSLF89_2213.

[Pimeloyl-ACP biosynthesis, BioC-BioH pathway, malonyl-ACP => pimeloyl-ACP (module M00572, complete in this genome)]
(1) Malonyl-[acyl-carrier protein] => Malonyl-[acp] methyl ester. S-Adenosyl-L-methionine + Malonyl-[acyl-carrier protein] <=> S-Adenosyl-L-homocysteine + Malonyl-[acp] methyl ester (R09543, EC 2.1.1.197). Catalysed by malonyl-CoA O-methyltransferase: PSLF89_480.
(2) Malonyl-[acp] methyl ester => 3-Ketoglutaryl-[acp] methyl ester. Malonyl-[acp] methyl ester + Malonyl-[acyl-carrier protein] <=> 3-Ketoglutaryl-[acp] methyl ester + CO2 + Acyl-carrier protein (R10115, EC 2.3.1.179). Catalysed by 3-oxoacyl-[acyl-carrier-protein] synthase II: PSLF89_3066.
(3) 3-Ketoglutaryl-[acp] methyl ester => 3-Hydroxyglutaryl-[acp] methyl ester. 3-Ketoglutaryl-[acp] methyl ester + NADPH + H+ <=> 3-Hydroxyglutaryl-[acp] methyl ester + NADP+ (R10116, EC 1.1.1.100). Catalysed by 3-oxoacyl-[acyl-carrier protein] reductase: fabG (PSLF89_295), fabG (PSLF89_3068).
(4) 3-Hydroxyglutaryl-[acp] methyl ester => Enoylglutaryl-[acp] methyl ester. 3-Hydroxyglutaryl-[acp] methyl ester <=> Enoylglutaryl-[acp] methyl ester + H2O (R10117, EC 4.2.1.59). Catalysed by 3-hydroxyacyl-[acyl-carrier-protein] dehydratase: PSLF89_1255.
(5) Enoylglutaryl-[acp] methyl ester => Glutaryl-[acp] methyl ester. Enoylglutaryl-[acp] methyl ester + NADPH + H+ <=> Glutaryl-[acp] methyl ester + NADP+ (R10118, EC 1.3.1.10). Catalysed by enoyl-[acyl-carrier protein] reductase I: PSLF89_37.
(6) Glutaryl-[acp] methyl ester => 3-Ketopimeloyl-[acp] methyl ester. Glutaryl-[acp] methyl ester + Malonyl-[acyl-carrier protein] <=> 3-Ketopimeloyl-[acp] methyl ester + CO2 + Acyl-carrier protein (R10119, EC 2.3.1.179). Catalysed by 3-oxoacyl-[acyl-carrier-protein] synthase II: PSLF89_3066.
(7) 3-Ketopimeloyl-[acp] methyl ester => 3-Hydroxypimeloyl-[acp] methyl ester. 3-Ketopimeloyl-[acp] methyl ester + NADPH + H+ <=> 3-Hydroxypimeloyl-[acp] methyl ester + NADP+ (R10120, EC 1.1.1.100). Catalysed by 3-oxoacyl-[acyl-carrier protein] reductase: fabG.
(8) 3-Hydroxypimeloyl-[acp] methyl ester => Enoylpimeloyl-[acp] methyl ester. 3-Hydroxypimeloyl-[acp] methyl ester <=> Enoylpimeloyl-[acp] methyl ester + H2O (R10121, EC 4.2.1.59). Catalysed by 3-hydroxyacyl-[acyl-carrier-protein] dehydratase: PSLF89_1255.
(9) Enoylpimeloyl-[acp] methyl ester => Pimeloyl-[acyl-carrier protein] methyl ester. Enoylpimeloyl-[acp] methyl ester + NADPH + H+ <=> Pimeloyl-[acyl-carrier protein] methyl ester + NADP+ (R10122, EC 1.3.1.10). Catalysed by enoyl-[acyl-carrier protein] reductase I: PSLF89_37.
(10) Pimeloyl-[acyl-carrier protein] methyl ester => Pimeloyl-[acyl-carrier protein]. Pimeloyl-[acyl-carrier protein] methyl ester + H2O <=> Pimeloyl-[acyl-carrier protein] + Methanol (R09725, EC 3.1.1.85). Catalysed by pimeloyl-[acyl-carrier protein] methyl ester esterase: PSLF89_479.

[Ubiquinone biosynthesis, prokaryotes, chorismate (+ polyprenyl-PP) => ubiquinol (module M00117, complete in this genome)]
(1) Chorismate <=> 4-Hydroxybenzoate. 4-Hydroxybenzoate + Pyruvate <=> Chorismate (R01302, EC 4.1.3.40). Catalysed by chorismate lyase: PSLF89_3037.
(2) 4-Hydroxybenzoate + all-trans-Polyprenyl diphosphate => 4-Hydroxy-3-polyprenylbenzoate. all-trans-Polyprenyl diphosphate + 4-Hydroxybenzoate <=> 4-Hydroxy-3-polyprenylbenzoate + Diphosphate (R05000, EC 2.5.1.39). Catalysed by 4-hydroxybenzoate polyprenyltransferase: ubiA (PSLF89_3036).
(3) 4-Hydroxy-3-polyprenylbenzoate => 2-Polyprenylphenol. 2-Polyprenylphenol + CO2 <=> 4-Hydroxy-3-polyprenylbenzoate (R04985, EC 4.1.1.98). Catalysed by 4-hydroxy-3-polyprenylbenzoate decarboxylase: PSLF89_1201; flavin prenyltransferase: PSLF89_1093.
(4) 2-Polyprenylphenol => 2-Polyprenyl-6-hydroxyphenol. 2-Polyprenylphenol + NADPH + H+ + Oxygen <=> 2-Polyprenyl-6-hydroxyphenol + NADP+ + H2O (R08768, EC 1.14.13.240). Catalysed by 2-polyprenylphenol 6-hydroxylase: PSLF89_441.
(5) 2-Polyprenyl-6-hydroxyphenol => 2-Polyprenyl-6-methoxyphenol. 2-Polyprenyl-6-hydroxyphenol + S-Adenosyl-L-methionine <=> 2-Polyprenyl-6-methoxyphenol + S-Adenosyl-L-homocysteine (R08769, EC 2.1.1.222). Catalysed by 2-polyprenyl-6-hydroxyphenyl methylase / 3-demethylubiquinone-9 3-methyltransferase: PSLF89_2899.
(6) 2-Polyprenyl-6-methoxyphenol => 2-Methoxy-6-all-trans-polyprenyl-1,4-benzoquinol. 2-Polyprenyl-6-methoxyphenol + Oxygen <=> 2-Methoxy-6-all-trans-polyprenyl-1,4-benzoquinol + H2O (R12658, EC 1.14.13.-). Catalysed by 2-octaprenyl-6-methoxyphenol hydroxylase: PSLF89_440.
(7) 2-Methoxy-6-all-trans-polyprenyl-1,4-benzoquinol => 5-Methoxy-2-methyl-3-(all-trans-polyprenyl)benzene-1,4-diol. S-Adenosyl-L-methionine + 2-Methoxy-6-all-trans-polyprenyl-1,4-benzoquinol <=> S-Adenosyl-L-homocysteine + 5-Methoxy-2-methyl-3-(all-trans-polyprenyl)benzene-1,4-diol (R09737, EC 2.1.1.201). Catalysed by demethylmenaquinone methyltransferase / 2-methoxy-6-polyprenyl-1,4-benzoquinol methylase: ubiE (PSLF89_398).
(8) 5-Methoxy-2-methyl-3-(all-trans-polyprenyl)benzene-1,4-diol => 3-Demethylubiquinol. 5-Methoxy-2-methyl-3-(all-trans-polyprenyl)benzene-1,4-diol + Reduced acceptor + Oxygen <=> 3-Demethylubiquinol + Acceptor + H2O (R12067, EC 1.14.99.60). Catalysed by 3-demethoxyubiquinol 3-hydroxylase: PSLF89_3099.
(9) 3-Demethylubiquinol => Ubiquinol. S-Adenosyl-L-methionine + 3-Demethylubiquinol <=> S-Adenosyl-L-homocysteine + Ubiquinol (R12657, EC 2.1.1.64). Catalysed by 2-polyprenyl-6-hydroxyphenyl methylase / 3-demethylubiquinone-9 3-methyltransferase: PSLF89_2899.

[Pyrimidine ribonucleotide biosynthesis, UMP => UDP/UTP,CDP/CTP (module M00052, complete in this genome)]
(1) UMP <=> UDP. ATP + UMP <=> ADP + UDP (R00158, EC 2.7.4.22). Catalysed by uridylate kinase: PSLF89_1240.
(2) UDP <=> UTP. ATP + UDP <=> ADP + UTP (R00156, EC 2.7.4.6). Catalysed by nucleoside-diphosphate kinase: PSLF89_1570.
(3) UTP => CTP. ATP + UTP + Ammonia <=> ADP + Orthophosphate + CTP (R00571, EC 6.3.4.2). Catalysed by CTP synthase: pyrG (PSLF89_2043). Alternatively: ATP + UTP + L-Glutamine + H2O <=> ADP + Orthophosphate + CTP + L-Glutamate (R00573, EC 6.3.4.2). Catalysed by CTP synthase: pyrG.
(4) CTP <=> CDP. ATP + CDP <=> ADP + CTP (R00570, EC 2.7.4.6). Catalysed by nucleoside-diphosphate kinase: PSLF89_1570.

[NAD biosynthesis, aspartate => quinolinate => NAD (module M00115, complete in this genome)]
(1) L-Aspartate => Iminoaspartate. L-Aspartate + Oxygen <=> Iminoaspartate + Hydrogen peroxide (R00481, EC 1.4.3.16). Catalysed by L-aspartate oxidase: PSLF89_2602.
(2) Iminoaspartate => Quinolinate. Quinolinate + 2 H2O + Orthophosphate <=> Iminoaspartate + Glycerone phosphate (R04292, EC 2.5.1.72). Catalysed by quinolinate synthase: PSLF89_2256.
(3) Quinolinate => Nicotinate D-ribonucleotide. Nicotinate D-ribonucleotide + Diphosphate + CO2 <=> Quinolinate + 5-Phospho-alpha-D-ribose 1-diphosphate (R03348, EC 2.4.2.19). Catalysed by nicotinate-nucleotide pyrophosphorylase (carboxylating): PSLF89_250.
(4) Nicotinate D-ribonucleotide => Deamino-NAD+. ATP + Nicotinate D-ribonucleotide <=> Diphosphate + Deamino-NAD+ (R03005, EC 2.7.7.18). Catalysed by nicotinate-nucleotide adenylyltransferase: PSLF89_408.
(5) Deamino-NAD+ => NAD+. ATP + Deamino-NAD+ + L-Glutamine + H2O <=> AMP + Diphosphate + NAD+ + L-Glutamate (R00257, EC 6.3.5.1). Catalysed by NAD+ synthase (glutamine-hydrolysing): PSLF89_666.

[Coenzyme A biosynthesis, pantothenate => CoA (module M00120, complete in this genome)]
(1) Pantothenate => D-4'-Phosphopantothenate. ATP + Pantothenate <=> ADP + D-4'-Phosphopantothenate (R03018, EC 2.7.1.33). Catalysed by type III pantothenate kinase: PSLF89_727.
(2) D-4'-Phosphopantothenate => (R)-4'-Phosphopantothenoyl-L-cysteine. CTP + D-4'-Phosphopantothenate + L-Cysteine <=> CMP + Diphosphate + (R)-4'-Phosphopantothenoyl-L-cysteine (R04231, EC 6.3.2.5). Catalysed by phosphopantothenoylcysteine decarboxylase / phosphopantothenate---cysteine ligase: PSLF89_209.
(3) (R)-4'-Phosphopantothenoyl-L-cysteine => Pantetheine 4'-phosphate. (R)-4'-Phosphopantothenoyl-L-cysteine <=> Pantetheine 4'-phosphate + CO2 (R03269, EC 4.1.1.36). Catalysed by phosphopantothenoylcysteine decarboxylase / phosphopantothenate---cysteine ligase: PSLF89_209.
(4) Pantetheine 4'-phosphate => Dephospho-CoA. ATP + Pantetheine 4'-phosphate <=> Diphosphate + Dephospho-CoA (R03035, EC 2.7.7.3). Catalysed by pantetheine-phosphate adenylyltransferase: PSLF89_1191.
(5) Dephospho-CoA => CoA. ATP + Dephospho-CoA <=> ADP + CoA (R00130, EC 2.7.1.24). Catalysed by dephospho-CoA kinase: PSLF89_330.

[Adenine ribonucleotide biosynthesis, IMP => ADP,ATP (module M00049, complete in this genome)]
(1) IMP => N6-(1,2-Dicarboxyethyl)-AMP. GTP + IMP + L-Aspartate <=> GDP + Orthophosphate + N6-(1,2-Dicarboxyethyl)-AMP (R01135, EC 6.3.4.4). Catalysed by adenylosuccinate synthase: PSLF89_1977.
(2) N6-(1,2-Dicarboxyethyl)-AMP => AMP. N6-(1,2-Dicarboxyethyl)-AMP <=> Fumarate + AMP (R01083, EC 4.3.2.2). Catalysed by adenylosuccinate lyase: PSLF89_593.
(3) AMP => ADP. ATP + AMP <=> 2 ADP (R00127, EC 2.7.4.3). Catalysed by adenylate kinase: PSLF89_1551.
(4) ADP => ATP. ATP + NDP <=> ADP + Nucleoside triphosphate (R00331, EC 2.7.4.6). Catalysed by nucleoside-diphosphate kinase: PSLF89_1570.

[Lipoic acid biosynthesis, plants and bacteria, octanoyl-ACP => dihydrolipoyl-E2/H (module M00881, complete in this genome)]
(1) Octanoyl-[acp] => [Lipoyl-carrier protein E2]-N6-octanoyl-L-lysine. Octanoyl-[acp] + Lipoyl-carrier protein E2 <=> [Lipoyl-carrier protein E2]-N6-octanoyl-L-lysine + Acyl-carrier protein (R12427, EC 2.3.1.181). Catalysed by lipoyl(octanoyl) transferase: PSLF89_419.
(2) [Lipoyl-carrier protein E2]-N6-octanoyl-L-lysine => Enzyme N6-(dihydrolipoyl)lysine. [Lipoyl-carrier protein E2]-N6-octanoyl-L-lysine + [Fe-S] cluster scaffold protein carrying a [4Fe-4S]2+ cluster + 2 S-Adenosyl-L-methionine + 2 Reduced [2Fe-2S] ferredoxin + 8 H+ <=> Enzyme N6-(dihydrolipoyl)lysine + [Fe-S] cluster scaffold protein + 2 Hydrogen sulfide + 4 Fe2+ + 2 L-Methionine + 2 5'-Deoxyadenosine + 2 Oxidized [2Fe-2S] ferredoxin (R12423, EC 2.8.1.8). Catalysed by lipoyl synthase: PSLF89_420.
(3) From the substrate of step 1: Octanoyl-[acp] => [Glycine cleavage system H]-N6-octanoyl-L-lysine. Octanoyl-[acp] + Glycine cleavage system H <=> [Glycine cleavage system H]-N6-octanoyl-L-lysine + Acyl-carrier protein (R12428, EC 2.3.1.181). Catalysed by lipoyl(octanoyl) transferase: PSLF89_419.
(4) [Glycine cleavage system H]-N6-octanoyl-L-lysine => Dihydrolipoylprotein. [Glycine cleavage system H]-N6-octanoyl-L-lysine + [Fe-S] cluster scaffold protein carrying a [4Fe-4S]2+ cluster + 2 S-Adenosyl-L-methionine + 2 Reduced [2Fe-2S] ferredoxin + 8 H+ <=> Dihydrolipoylprotein + [Fe-S] cluster scaffold protein + 2 Hydrogen sulfide + 4 Fe2+ + 2 L-Methionine + 2 5'-Deoxyadenosine + 2 Oxidized [2Fe-2S] ferredoxin (R12424, EC 2.8.1.8). Catalysed by lipoyl synthase: PSLF89_420.

[Glutathione biosynthesis, glutamate => glutathione (module M00118, complete in this genome)]
(1) L-Glutamate => gamma-L-Glutamyl-L-cysteine. ATP + L-Glutamate + L-Cysteine <=> ADP + Orthophosphate + gamma-L-Glutamyl-L-cysteine (R00894, EC 6.3.2.2). Catalysed by glutamate---cysteine ligase: PSLF89_1599.
(2) gamma-L-Glutamyl-L-cysteine => Glutathione. ATP + gamma-L-Glutamyl-L-cysteine + Glycine <=> ADP + Orthophosphate + Glutathione (R00497, EC 6.3.2.3). Catalysed by glutathione synthase: PSLF89_2759, PSLF89_3323.

[Riboflavin biosynthesis, plants and bacteria, GTP => riboflavin/FMN/FAD (module M00125, partly present)]
(1) GTP => 2,5-Diamino-6-(5-phospho-D-ribosylamino)pyrimidin-4(3H)-one. GTP + 4 H2O <=> Formate + 2,5-Diamino-6-(5-phospho-D-ribosylamino)pyrimidin-4(3H)-one + 2 Orthophosphate (R00425, EC 3.5.4.25). Catalysed by 3,4-dihydroxy 2-butanone 4-phosphate synthase / GTP cyclohydrolase II: PSLF89_2871.
(2) 2,5-Diamino-6-(5-phospho-D-ribosylamino)pyrimidin-4(3H)-one => 5-Amino-6-(5'-phosphoribosylamino)uracil. 2,5-Diamino-6-(5-phospho-D-ribosylamino)pyrimidin-4(3H)-one + H2O <=> 5-Amino-6-(5'-phosphoribosylamino)uracil + Ammonia (R03459, EC 3.5.4.26). Catalysed by diaminohydroxyphosphoribosylaminopyrimidine deaminase / 5-amino-6-(5-phosphoribosylamino)uracil reductase: PSLF89_2873.
(3) 5-Amino-6-(5'-phosphoribosylamino)uracil => 5-Amino-6-(5'-phospho-D-ribitylamino)uracil. 5-Amino-6-(5'-phospho-D-ribitylamino)uracil + NADP+ <=> 5-Amino-6-(5'-phosphoribosylamino)uracil + NADPH + H+ (R03458, EC 1.1.1.193). Catalysed by diaminohydroxyphosphoribosylaminopyrimidine deaminase / 5-amino-6-(5-phosphoribosylamino)uracil reductase: PSLF89_2873.
(4) 5-Amino-6-(5'-phospho-D-ribitylamino)uracil => 5-Amino-6-(1-D-ribitylamino)uracil. Reaction R07280. No gene is listed for this step.
(5) New starting compound: D-Ribulose 5-phosphate => L-3,4-Dihydroxybutan-2-one 4-phosphate. D-Ribulose 5-phosphate <=> L-3,4-Dihydroxybutan-2-one 4-phosphate + Formate (R07281, EC 4.1.99.12). Catalysed by 3,4-dihydroxy 2-butanone 4-phosphate synthase / GTP cyclohydrolase II: PSLF89_2871.
(6) 5-Amino-6-(1-D-ribitylamino)uracil + L-3,4-Dihydroxybutan-2-one 4-phosphate => 6,7-Dimethyl-8-(D-ribityl)lumazine. 5-Amino-6-(1-D-ribitylamino)uracil + L-3,4-Dihydroxybutan-2-one 4-phosphate <=> 6,7-Dimethyl-8-(D-ribityl)lumazine + 2 H2O + Orthophosphate (R04457, EC 2.5.1.78). Catalysed by 6,7-dimethyl-8-ribityllumazine synthase: ribH (PSLF89_2870).
(7) 6,7-Dimethyl-8-(D-ribityl)lumazine => Riboflavin. 2 6,7-Dimethyl-8-(D-ribityl)lumazine <=> Riboflavin + 5-Amino-6-(1-D-ribitylamino)uracil (R00066, EC 2.5.1.9). Catalysed by riboflavin synthase: PSLF89_1073, PSLF89_2872.
(8) Riboflavin => FMN. ATP + Riboflavin <=> ADP + FMN (R00549, EC 2.7.1.26). Catalysed by riboflavin kinase / FMN adenylyltransferase: PSLF89_986.
(9) FMN => FAD. ATP + FMN <=> Diphosphate + FAD (R00161, EC 2.7.7.2). Catalysed by riboflavin kinase / FMN adenylyltransferase: PSLF89_986.

[Tetrahydrofolate biosynthesis, mediated by ribA and trpF, GTP => THF (module M00840, partly present)]
(1) GTP => 2,5-Diamino-6-(5-phospho-D-ribosylamino)pyrimidin-4(3H)-one. Reaction R00425 (PSLF89_2871), as in step 1 of module M00125.
(2) 2,5-Diamino-6-(5-phospho-D-ribosylamino)pyrimidin-4(3H)-one => Dihydroneopterin phosphate. Reaction R11072. No gene is listed for this step.
(3) Dihydroneopterin phosphate => 7,8-Dihydroneopterin. Reaction R04621. No gene is listed for this step.
(4) 7,8-Dihydroneopterin => 6-(Hydroxymethyl)-7,8-dihydropterin. 7,8-Dihydroneopterin <=> Glycolaldehyde + 6-(Hydroxymethyl)-7,8-dihydropterin (R03504, EC 4.1.2.25). Catalysed by 7,8-dihydroneopterin aldolase/epimerase/oxygenase: PSLF89_07725.
(5) 6-(Hydroxymethyl)-7,8-dihydropterin => 6-Hydroxymethyl-7,8-dihydropterin diphosphate. ATP + 6-(Hydroxymethyl)-7,8-dihydropterin <=> AMP + 6-Hydroxymethyl-7,8-dihydropterin diphosphate (R03503, EC 2.7.6.3). Catalysed by 2-amino-4-hydroxy-6-hydroxymethyldihydropteridine diphosphokinase: PSLF89_285.
(6) From the product of step 4: 6-(Hydroxymethyl)-7,8-dihydropterin => Dihydropteroate. 6-(Hydroxymethyl)-7,8-dihydropterin + 4-Aminobenzoate <=> Dihydropteroate + H2O (R03066, EC 2.5.1.15). Catalysed by dihydropteroate synthase: PSLF89_309.
(7) From the product of step 5: 6-Hydroxymethyl-7,8-dihydropterin diphosphate => Dihydropteroate. 6-Hydroxymethyl-7,8-dihydropterin diphosphate + 4-Aminobenzoate <=> Diphosphate + Dihydropteroate (R03067, EC 2.5.1.15). Catalysed by dihydropteroate synthase: PSLF89_309.
(8) Dihydropteroate => Dihydrofolate. ATP + Dihydropteroate + L-Glutamate <=> ADP + Orthophosphate + Dihydrofolate (R02237, EC 6.3.2.12, 6.3.2.17). Catalysed by dihydrofolate synthase / folylpolyglutamate synthase: PSLF89_1950.
(9) Dihydrofolate <=> Tetrahydrofolate. Tetrahydrofolate + NAD+ <=> Dihydrofolate + NADH + H+ (R00936, EC 1.5.1.3). Catalysed by dihydrofolate reductase: PSLF89_192. Alternatively: Tetrahydrofolate + NADP+ <=> Dihydrofolate + NADPH + H+ (R00939, EC 1.5.1.3). Catalysed by dihydrofolate reductase: PSLF89_192.

[Pyridoxal phosphate biosynthesis, erythrose-4P => pyridoxal-P (module M00124, partly present)]
(1) D-Erythrose 4-phosphate <=> 4-Phospho-D-erythronate. Reaction R01825. No gene is listed for this step.
(2) 4-Phospho-D-erythronate <=> 2-Oxo-3-hydroxy-4-phosphobutanoate. 4-Phospho-D-erythronate + NAD+ <=> 2-Oxo-3-hydroxy-4-phosphobutanoate + NADH + H+ (R04210, EC 1.1.1.290). Catalysed by erythronate-4-phosphate dehydrogenase: PSLF89_1812.
(3) 2-Oxo-3-hydroxy-4-phosphobutanoate <=> O-Phospho-4-hydroxy-L-threonine. O-Phospho-4-hydroxy-L-threonine + 2-Oxoglutarate <=> 2-Oxo-3-hydroxy-4-phosphobutanoate + L-Glutamate (R05085, EC 2.6.1.52). Catalysed by phosphoserine aminotransferase: PSLF89_2893.
(4) O-Phospho-4-hydroxy-L-threonine => 2-Amino-3-oxo-4-phosphonooxybutyrate. O-Phospho-4-hydroxy-L-threonine + NAD+ <=> 2-Amino-3-oxo-4-phosphonooxybutyrate + NADH + H+ (R05681, EC 1.1.1.262). Catalysed by 4-hydroxythreonine-4-phosphate dehydrogenase: pdxA (PSLF89_3130).
(5) 2-Amino-3-oxo-4-phosphonooxybutyrate => 3-Amino-2-oxopropyl phosphate. 2-Amino-3-oxo-4-phosphonooxybutyrate <=> 3-Amino-2-oxopropyl phosphate + CO2 (R07406, EC 1.1.1.262). Catalysed by 4-hydroxythreonine-4-phosphate dehydrogenase: pdxA.
(6) 3-Amino-2-oxopropyl phosphate => Pyridoxine phosphate. Reaction R05838. No gene is listed for this step.
(7) Pyridoxine phosphate => Pyridoxal phosphate. Pyridoxine phosphate + Oxygen <=> Hydrogen peroxide + Pyridoxal phosphate (R00278, EC 1.4.3.5). Catalysed by pyridoxamine 5'-phosphate oxidase: PSLF89_1527, PSLF89_3216.

[Thiamine biosynthesis, prokaryotes, AIR (+ DXP/glycine) => TMP/TPP (module M00895, partly present)]
(1) Sulfur-carrier protein => Adenylyl-[sulfur-carrier protein]. Reaction R07459. No gene is listed for this step.
(2) Adenylyl-[sulfur-carrier protein] => Thiocarboxy-[sulfur-carrier protein]. Reaction R07461. No gene is listed for this step.
(3) New starting compound: Glycine => Iminoglycine. Glycine + Oxygen <=> Iminoglycine + Hydrogen peroxide (R07463, EC 1.4.3.19). Catalysed by glycine oxidase: PSLF89_2571.
(4) 1-Deoxy-D-xylulose 5-phosphate + Iminoglycine + Thiocarboxy-[sulfur-carrier protein] => 2-[(2R,5Z)-2-Carboxy-4-methylthiazol-5(2H)-ylidene]ethyl phosphate. 1-Deoxy-D-xylulose 5-phosphate + Iminoglycine + Thiocarboxy-[sulfur-carrier protein] <=> 2-[(2R,5Z)-2-Carboxy-4-methylthiazol-5(2H)-ylidene]ethyl phosphate + Sulfur-carrier protein + 2 H2O (R10247, EC 2.8.1.10). Catalysed by thiazole synthase: PSLF89_2569.
(5) 2-[(2R,5Z)-2-Carboxy-4-methylthiazol-5(2H)-ylidene]ethyl phosphate => 2-(2-Carboxy-4-methylthiazol-5-yl)ethyl phosphate. Reaction R09977. No gene is listed for this step.
(6) New starting compound: Aminoimidazole ribotide => 4-Amino-2-methyl-5-(phosphooxymethyl)pyrimidine. Aminoimidazole ribotide + S-Adenosyl-L-methionine <=> 4-Amino-2-methyl-5-(phosphooxymethyl)pyrimidine + 5'-Deoxyadenosine + L-Methionine + Formate + CO (R03472, EC 4.1.99.17). Catalysed by phosphomethylpyrimidine synthase: PSLF89_222.
(7) 4-Amino-2-methyl-5-(phosphooxymethyl)pyrimidine => 4-Amino-5-hydroxymethyl-2-methylpyrimidine diphosphate. ATP + 4-Amino-2-methyl-5-(phosphooxymethyl)pyrimidine <=> ADP + 4-Amino-5-hydroxymethyl-2-methylpyrimidine diphosphate (R04509, EC 2.7.4.7). Catalysed by hydroxymethylpyrimidine/phosphomethylpyrimidine kinase: PSLF89_1311.
(8) 4-Amino-5-hydroxymethyl-2-methylpyrimidine diphosphate + 2-(2-Carboxy-4-methylthiazol-5-yl)ethyl phosphate => Thiamin monophosphate. Reaction R10712. No gene is listed for this step.
(9) Thiamin monophosphate => Thiamin diphosphate. ATP + Thiamin monophosphate <=> ADP + Thiamin diphosphate (R00617, EC 2.7.4.16). Catalysed by thiamine-monophosphate kinase: PSLF89_2868.

[Pantothenate biosynthesis, valine/L-aspartate => pantothenate (module M00119, partly present)]
(1) L-Valine <=> 3-Methyl-2-oxobutanoic acid. L-Valine + 2-Oxoglutarate <=> 3-Methyl-2-oxobutanoic acid + L-Glutamate (R01214, EC 2.6.1.42). Catalysed by branched-chain amino acid aminotransferase: PSLF89_3208.
(2) 3-Methyl-2-oxobutanoic acid => 2-Dehydropantoate. 5,10-Methylenetetrahydrofolate + 3-Methyl-2-oxobutanoic acid + H2O <=> Tetrahydrofolate + 2-Dehydropantoate (R01226, EC 2.1.2.11). Catalysed by 3-methyl-2-oxobutanoate hydroxymethyltransferase: PSLF89_1322.
(3) 2-Dehydropantoate => (R)-Pantoate. Reaction R02472. No gene is listed for this step.
(4) New starting compound: L-Aspartate => beta-Alanine. L-Aspartate <=> beta-Alanine + CO2 (R00489, EC 4.1.1.11). Catalysed by aspartate 1-decarboxylase: PSLF89_2042.
(5) (R)-Pantoate + beta-Alanine => Pantothenate. ATP + (R)-Pantoate + beta-Alanine <=> AMP + Diphosphate + Pantothenate (R02473, EC 6.3.2.1). Catalysed by pantoate--beta-alanine ligase: PSLF89_168.

[Biotin biosynthesis, pimeloyl-ACP/CoA => biotin (module M00123, partly present)]
(1) Pimeloyl-[acyl-carrier protein] => 8-Amino-7-oxononanoate. Pimeloyl-[acyl-carrier protein] + L-Alanine <=> 8-Amino-7-oxononanoate + Acyl-carrier protein + CO2 (R10124, EC 2.3.1.47). Catalysed by 8-amino-7-oxononanoate synthase: PSLF89_478.
(2) New starting compound: Pimeloyl-CoA => 8-Amino-7-oxononanoate. Pimeloyl-CoA + L-Alanine <=> 8-Amino-7-oxononanoate + CoA + CO2 (R03210, EC 2.3.1.47). Catalysed by 8-amino-7-oxononanoate synthase: PSLF89_478.
(3) 8-Amino-7-oxononanoate => 7,8-Diaminononanoate. S-Adenosyl-L-methionine + 8-Amino-7-oxononanoate <=> S-Adenosyl-4-methylthio-2-oxobutanoate + 7,8-Diaminononanoate (R03231, EC 2.6.1.62). Catalysed by adenosylmethionine---8-amino-7-oxononanoate aminotransferase: PSLF89_5.
(4) 7,8-Diaminononanoate => Dethiobiotin. ATP + 7,8-Diaminononanoate + CO2 <=> ADP + Orthophosphate + Dethiobiotin (R03182, EC 6.3.3.3). Catalysed by dethiobiotin synthetase: PSLF89_481.
(5) Dethiobiotin => Biotin. Reaction R01078. No gene is listed for this step.

[Further reactions]
* Uroporphyrinogen III => Precorrin 2. 2 S-Adenosyl-L-methionine + Uroporphyrinogen III <=> 2 S-Adenosyl-L-homocysteine + Precorrin 2 (R03194, EC 2.1.1.107). Catalysed by uroporphyrin-III C-methyltransferase: PSLF89_3267.
* Demethylmenaquinol => Menaquinol. Demethylmenaquinol + S-Adenosyl-L-methionine <=> Menaquinol + S-Adenosyl-L-homocysteine (R09736, EC 2.1.1.163). Catalysed by demethylmenaquinone methyltransferase / 2-methoxy-6-polyprenyl-1,4-benzoquinol methylase: ubiE.
* Coproporphyrin III => Fe-coproporphyrin III. Fe-coproporphyrin III + 2 H+ <=> Coproporphyrin III + Fe2+ (R11329, EC 4.99.1.9). Catalysed by protoporphyrin/coproporphyrin ferrochelatase: PSLF89_2213.
* D-Fructose 6-phosphate => D-Mannose 6-phosphate. D-Mannose 6-phosphate <=> D-Fructose 6-phosphate (R00772, EC 5.3.1.8). Catalysed by mannose-6-phosphate isomerase: PSLF89_2820.
* Glycine => 5-Aminolevulinate. Succinyl-CoA + Glycine <=> 5-Aminolevulinate + CoA + CO2 (R00830, EC 2.3.1.37). Catalysed by 5-aminolevulinate synthase: PSLF89_1177.
* D-Glucose 1-phosphate => UDP-glucose. UTP + D-Glucose 1-phosphate <=> Diphosphate + UDP-glucose (R00289, EC 2.7.7.9). Catalysed by UTP--glucose-1-phosphate uridylyltransferase: PSLF89_1162, PSLF89_3292.
* UDP-glucose => UDP-glucuronate. UDP-glucose + H2O + 2 NAD+ <=> UDP-glucuronate + 2 NADH + 2 H+ (R00286, EC 1.1.1.22). Catalysed by UDPglucose 6-dehydrogenase: PSLF89_1161.
* D-Glucuronate => L-Gulonate. L-Gulonate + NADP+ <=> D-Glucuronate + NADPH + H+ (R01481, EC 1.1.1.2). Catalysed by alcohol dehydrogenase (NADP+): PSLF89_1352.
* L-Glutamine => Carbamoyl phosphate. 2 ATP + L-Glutamine + HCO3- + H2O <=> 2 ADP + Orthophosphate + L-Glutamate + Carbamoyl phosphate (R00575, EC 6.3.5.5). Catalysed by carbamoyl-phosphate synthase large subunit: PSLF89_2913; carbamoyl-phosphate synthase small subunit: PSLF89_2912.
* Carbamoyl phosphate => N-Carbamoyl-L-aspartate. Carbamoyl phosphate + L-Aspartate <=> Orthophosphate + N-Carbamoyl-L-aspartate (R01397, EC 2.1.3.2). Catalysed by aspartate carbamoyltransferase catalytic subunit: PSLF89_2914.
* N-Carbamoyl-L-aspartate => (S)-Dihydroorotate. (S)-Dihydroorotate + H2O <=> N-Carbamoyl-L-aspartate (R01993, EC 3.5.2.3). Catalysed by dihydroorotase: PSLF89_1526.
* (S)-Dihydroorotate => Orotate. (S)-Dihydroorotate + Quinone <=> Orotate + Hydroquinone (R01868, EC 1.3.5.2). Catalysed by dihydroorotate dehydrogenase: PSLF89_668.
* Orotate + 5-Phospho-alpha-D-ribose 1-diphosphate => Orotidine 5'-phosphate. Orotidine 5'-phosphate + Diphosphate <=> Orotate + 5-Phospho-alpha-D-ribose 1-diphosphate (R01870, EC 2.4.2.10). Catalysed by orotate phosphoribosyltransferase: PSLF89_2915; uridine monophosphate synthetase: PSLF89_2916.
* Orotidine 5'-phosphate => UMP. Orotidine 5'-phosphate <=> UMP + CO2 (R00965, EC 4.1.1.23). Catalysed by uridine monophosphate synthetase: PSLF89_2916.
* 8-Amino-7-(carboxyamino)nonanoate => Dethiobiotin. 8-Amino-7-(carboxyamino)nonanoate + ATP <=> Dethiobiotin + ADP + Orthophosphate (R12934, EC 6.3.3.3). Catalysed by dethiobiotin synthetase: PSLF89_481.
* Tetrahydrofolate => 5,10-Methylenetetrahydrofolate. 5,10-Methylenetetrahydrofolate + Glycine + H2O <=> Tetrahydrofolate + L-Serine (R00945, EC 2.1.2.1). Catalysed by glycine hydroxymethyltransferase: glyA (PSLF89_2875).
* Chorismate => 4-Amino-4-deoxychorismate. Chorismate + L-Glutamine <=> 4-Amino-4-deoxychorismate + L-Glutamate (R01716, EC 2.6.1.85). Catalysed by para-aminobenzoate synthetase component I: pabB (PSLF89_1767).
* 4-Amino-4-deoxychorismate => 4-Aminobenzoate. 4-Amino-4-deoxychorismate <=> 4-Aminobenzoate + Pyruvate (R05553, EC 4.1.3.38). Catalysed by 4-amino-4-deoxychorismate lyase: PSLF89_3065.
* Phylloquinone => Phylloquinol. Phylloquinone + NADH + H+ <=> Phylloquinol + NAD+ (R03816, EC 1.6.5.2). Catalysed by NAD(P)H dehydrogenase (quinone): PSLF89_2368.
* Heme => Heme O. Heme + H2O + trans,trans-Farnesyl diphosphate <=> Heme O + Diphosphate (R07411, EC 2.5.1.141). Catalysed by heme o synthase: PSLF89_3351.
* GTP => 7,8-Dihydroneopterin 3'-triphosphate. GTP + H2O <=> 7,8-Dihydroneopterin 3'-triphosphate + Formate (R00424, EC 3.5.4.16). Catalysed by GTP cyclohydrolase IB: PSLF89_2682.
* 7,8-Dihydroneopterin 3'-triphosphate => 6-Pyruvoyltetrahydropterin. 7,8-Dihydroneopterin 3'-triphosphate <=> 6-Pyruvoyltetrahydropterin + Triphosphate (R04286, EC 4.2.3.12). Catalysed by 6-pyruvoyltetrahydropterin/6-carboxytetrahydropterin synthase: PSLF89_292.
* Menaquinone => Menaquinol. Menaquinone + H+ + NADH <=> Menaquinol + NAD+ (R02964, EC 1.6.5.2). Catalysed by NAD(P)H dehydrogenase (quinone): PSLF89_2368.
* NAD+ => NADP+. ATP + NAD+ <=> ADP + NADP+ (R00104, EC 2.7.1.23). Catalysed by NAD+ kinase: PSLF89_319.
* Dihydrofolate <=> Folate. Dihydrofolate + NAD+ <=> Folate + NADH + H+ (R02235, EC 1.5.1.3). Catalysed by dihydrofolate reductase: PSLF89_192.
* Folate => Tetrahydrofolate. Tetrahydrofolate + 2 NAD+ <=> Folate + 2 NADH + 2 H+ (R00937, EC 1.5.1.3). Catalysed by dihydrofolate reductase: PSLF89_192.
* Tetrahydrofolate <=> THF-L-glutamate. ATP + Tetrahydrofolate + L-Glutamate <=> ADP + Orthophosphate + THF-L-glutamate (R00942, EC 6.3.2.17). Catalysed by dihydrofolate synthase / folylpolyglutamate synthase: PSLF89_1950.
* Folate => Tetrahydrofolate. Tetrahydrofolate + 2 NADP+ <=> Folate + 2 NADPH + 2 H+ (R00940, EC 1.5.1.3). Catalysed by dihydrofolate reductase: PSLF89_192.
* Dihydrofolate <=> Folate. Dihydrofolate + NADP+ <=> Folate + NADPH + H+ (R02236, EC 1.5.1.3). Catalysed by dihydrofolate reductase: PSLF89_192.
* 4-Amino-5-hydroxymethyl-2-methylpyrimidine => 4-Amino-2-methyl-5-(phosphooxymethyl)pyrimidine. ATP + 4-Amino-5-hydroxymethyl-2-methylpyrimidine <=> ADP + 4-Amino-2-methyl-5-(phosphooxymethyl)pyrimidine (R03471, EC 2.7.1.49). Catalysed by hydroxymethylpyrimidine/phosphomethylpyrimidine kinase: PSLF89_1311.
* Enzyme N6-(dihydrolipoyl)lysine <=> Enzyme N6-(lipoyl)lysine. Enzyme N6-(dihydrolipoyl)lysine + NAD+ <=> Enzyme N6-(lipoyl)lysine + NADH + H+ (R07618, EC 1.8.1.4). Catalysed by dihydrolipoyl dehydrogenase: PSLF89_2098, PSLF89_3188.
* Pyridoxal <=> Pyridoxal phosphate. ATP + Pyridoxal <=> ADP + Pyridoxal phosphate (R00174, EC 2.7.1.35). Catalysed by pyridoxine kinase: PSLF89_1906.
* L-Methionine => S-Adenosyl-L-methionine. Orthophosphate + Diphosphate + S-Adenosyl-L-methionine <=> ATP + L-Methionine + H2O (R00177, EC 2.5.1.6). Catalysed by S-adenosylmethionine synthetase: PSLF89_1023.
* Pyridoxine <=> Pyridoxine phosphate. ATP + Pyridoxine <=> ADP + Pyridoxine phosphate (R01909, EC 2.7.1.35). Catalysed by pyridoxine kinase: PSLF89_1906.
* 3-(4-Hydroxyphenyl)pyruvate => Homogentisate. 3-(4-Hydroxyphenyl)pyruvate + Oxygen <=> Homogentisate + CO2 (R02521, EC 1.13.11.27). Catalysed by 4-hydroxyphenylpyruvate dioxygenase: PSLF89_227.
* L-Cysteine => [Enzyme]-S-sulfanylcysteine. [Enzyme]-cysteine + L-Cysteine <=> [Enzyme]-S-sulfanylcysteine + L-Alanine (R07460, EC 2.8.1.7). Catalysed by cysteine desulfurase: PSLF89_1568.
* Octanoic acid => [Lipoyl-carrier protein E2]-N6-octanoyl-L-lysine. ATP + Octanoic acid + Lipoyl-carrier protein E2 <=> [Lipoyl-carrier protein E2]-N6-octanoyl-L-lysine + AMP + Diphosphate (R12429, EC 6.3.1.20). Catalysed by lipoate---protein ligase: PSLF89_2099.
* 7,8-Dihydrobiopterin => Tetrahydrobiopterin. Tetrahydrobiopterin + NADP+ <=> 7,8-Dihydrobiopterin + NADPH + H+ (R11765, EC 1.5.1.3). Catalysed by dihydrofolate reductase: PSLF89_192.
* THF-polyglutamate <=> THF-polyglutamate. ATP + THF-polyglutamate(n) + L-Glutamate <=> ADP + Orthophosphate + THF-polyglutamate(n+1) (R04241, EC 6.3.2.17). Catalysed by dihydrofolate synthase / folylpolyglutamate synthase: PSLF89_1950.

[Modules complete in this genome]
* Adenine ribonucleotide biosynthesis, IMP => ADP,ATP (M00049)
* Pyrimidine ribonucleotide biosynthesis, UMP => UDP/UTP,CDP/CTP (M00052)
* NAD biosynthesis, aspartate => quinolinate => NAD (M00115)
* Ubiquinone biosynthesis, prokaryotes, chorismate (+ polyprenyl-PP) => ubiquinol (M00117)
* Glutathione biosynthesis, glutamate => glutathione (M00118)
* Coenzyme A biosynthesis, pantothenate => CoA (M00120)
* Heme biosynthesis, plants and bacteria, glutamate => heme (M00121)
* Pimeloyl-ACP biosynthesis, BioC-BioH pathway, malonyl-ACP => pimeloyl-ACP (M00572)
* Lipoic acid biosynthesis, plants and bacteria, octanoyl-ACP => dihydrolipoyl-E2/H (M00881)
